Polyprenyl Metabolism in an organism or community that the file does not name
Subsystem of SRR9222120.asm1 (Gibbons-Lab/2021_microbiome_course_data), a genome-scale metabolic model of an organism or community that the file does not name. It holds 6 reactions and 3 genes.
The model file names no subsystems; reactions are grouped by the subsystem or pathway that their identifiers have in BiGG, VMH, KEGG or MetaCyc, so a group may be only a fragment of its pathway.

1. HMEDS
   2-C-methyl-D-erythritol 2,4-cyclodiphosphate + 2 Reduced ferredoxin → 2 Oxidized ferredoxin + H2O + Hmbpp c  (cytosol)
   Genes: k141_68_44

2. HMEDR
   2 H+ + Hmbpp c + NADH → H2O + Isopentenyl diphosphate + NAD+  (cytosol)

3. Decaprenyl synthase, EC 2.5.1.91
   Farnesyl diphosphate + 7 Isopentenyl diphosphate → All trans Decaprenyl diphosphate + 7 Diphosphate  (cytosol)
   Genes: k141_145_5 or k141_146_42
   Rhea 27802, 27803; KEGG R09249; MetaNetX MNXR97778

4. Undecaprenyl-diphosphate synthase
   All trans Decaprenyl diphosphate + Isopentenyl diphosphate + H+ → Diphosphate + Undecaprenyl diphosphate  (cytosol)
   Genes: k141_145_5
   MetaNetX MNXR105052

5. IPDPUDCT
   Geranylgeranyl diphosphate + 7 Isopentenyl diphosphate + H+ → 7 Diphosphate + Undecaprenyl diphosphate  (cytosol)
   Genes: k141_145_5

6. 2C-methyl-D-erythritol 2,4 cyclodiphosphate dehydratase
   2-C-methyl-D-erythritol 2,4-cyclodiphosphate + H+ → 1-hydroxy-2-methyl-2-(E)-butenyl 4-diphosphate + H2O  (cytosol)
   Genes: k141_68_44
   MetaNetX MNXR101447

Genes: k141_145_5, k141_146_42, k141_68_44